One subsystem of KBase model GCF_000016545.1, a genome-scale metabolic model of Caldicellulosiruptor saccharolyticus DSM 8903: 38 reactions and 28 genes.
The model file names no subsystems; reactions are grouped by the subsystem or pathway that their identifiers have in BiGG, VMH, KEGG or MetaCyc, so a group may be only a fragment of its pathway.

1. inosine:phosphate alpha-D-ribosyltransferase, EC 2.4.2.1, 2.4.2.15
   Phosphate + Inosine <=> HYXN + Ribose 1-phosphate  (cytosol)
   Genes: CSAC_RS11710
   KEGG R01863

2. IMP:diphosphate phospho-D-ribosyltransferase, EC 2.4.2.8
   PRPP + HYXN => PPi + H+ + IMP  (cytosol)
   Genes: CSAC_RS06095
   KEGG R01132

3. IMP:L-aspartate ligase (GDP-forming), EC 6.3.4.4
   GTP + L-Aspartate + IMP => Phosphate + GDP + 2 H+ + Adenylosuccinate  (cytosol)
   Genes: CSAC_RS13050
   KEGG R01135

4. N6-(1,2-dicarboxyethyl)AMP AMP-lyase (fumarate-forming), EC 4.3.2.2
   Adenylosuccinate <=> AMP + Fumarate  (cytosol)
   Genes: CSAC_RS07995
   KEGG R01083

5. 1-(5'-Phosphoribosyl)-5-amino-4-(N-succinocarboxamide)-imidazole AMP-lyase, EC 4.3.2.2
   SAICAR <=> H+ + Fumarate + AICAR  (cytosol)
   Genes: CSAC_RS07995
   KEGG R04559

6. 10-Formyltetrahydrofolate:5'-phosphoribosyl-5-amino-4-imidazolecarboxamide formyltransferase, EC 2.1.2.3
   10-Formyltetrahydrofolate + AICAR <=> Tetrahydrofolate + FAICAR  (cytosol)
   Genes: CSAC_RS10060
   KEGG R04560

7. 10-Formyltetrahydrofolate:5'-phosphoribosylglycinamide formyltransferase, EC 2.1.2.2
   10-Formyltetrahydrofolate + GAR <=> H+ + Tetrahydrofolate + N-Formyl-GAR  (cytosol)
   Genes: CSAC_RS10065
   KEGG R04325

8. 5'-Phosphoribosylformylglycinamide:L-glutamine amido-ligase (ADP-forming), EC 6.3.5.3
   H2O + ATP + L-Glutamine + N-Formyl-GAR => ADP + Phosphate + L-Glutamate + H+ + 5'-Phosphoribosylformylglycinamidine  (cytosol)
   Genes: CSAC_RS10080 and CSAC_RS10090 and CSAC_RS10085
   KEGG R04463

9. 2-(Formamido)-N1-(5-phosphoribosyl)acetamidine cyclo-ligase (ADP-forming), EC 6.3.3.1
   ATP + 5'-Phosphoribosylformylglycinamidine <=> ADP + Phosphate + H+ + AIR  (cytosol)
   Genes: CSAC_RS10070
   KEGG R04208

10. IMP 1,2-hydrolase (decyclizing), EC 2.1.2.3, 3.5.4.10
   H2O + IMP <=> FAICAR  (cytosol)
   Genes: CSAC_RS10060
   KEGG R01127

11. IMP:NAD+ oxidoreductase, EC 1.1.1.205
   H2O + NAD + IMP <=> NADH + H+ + XMP  (cytosol)
   Genes: CSAC_RS08660
   KEGG R01130

12. Xanthosine-5'-phosphate:L-glutamine amido-ligase (AMP-forming), EC 6.3.5.2
   H2O + ATP + L-Glutamine + XMP => PPi + AMP + L-Glutamate + 3 H+ + GMP  (cytosol)
   KEGG R01231

13. ATP:GMP phosphotransferase, EC 2.7.4.8
   ATP + H+ + GMP <=> ADP + GDP  (cytosol)
   Genes: CSAC_RS10530
   KEGG R00332

14. Deoxyinosine:orthophosphate ribosyltransferase, EC 2.4.2.1, 2.4.2.4
   Phosphate + Deoxyinosine <=> HYXN + deoxyribose-1-phosphate  (cytosol)
   Genes: CSAC_RS11710
   KEGG R02748

15. Deoxyadenosine:orthophosphate ribosyltransferase, EC 2.4.2.1
   Phosphate + Deoxyadenosine <=> Adenine + deoxyribose-1-phosphate  (cytosol)
   Genes: CSAC_RS11710
   KEGG R02557

16. AMP:diphosphate phospho-D-ribosyltransferase, EC 2.4.2.7, 2.4.2.8
   PRPP + Adenine => PPi + AMP + H+  (cytosol)
   Genes: CSAC_RS05070
   KEGG R00190

17. Adenosine:phosphate alpha-D-ribosyltransferase, EC 2.4.2.1
   Phosphate + Adenosine <=> Adenine + Ribose 1-phosphate  (cytosol)
   Genes: CSAC_RS11710
   KEGG R01561

18. guanosine:phosphate alpha-D-ribosyltransferase, EC 2.4.2.1, 2.4.2.15
   Phosphate + Guanosine <=> Guanine + Ribose 1-phosphate  (cytosol)
   Genes: CSAC_RS11710
   KEGG R02147

19. GMP:diphosphate 5-phospho-alpha-D-ribosyltransferase, EC 2.4.2.22, 2.4.2.7, 2.4.2.8
   PRPP + Guanine => PPi + H+ + GMP  (cytosol)
   Genes: CSAC_RS06095
   KEGG R01229

20. Deoxyguanosine:orthophosphate ribosyltransferase, EC 2.4.2.1, 2.4.2.4
   Phosphate + Deoxyguanosine <=> Guanine + deoxyribose-1-phosphate  (cytosol)
   Genes: CSAC_RS11710
   KEGG R01969

21. Xanthosine:orthophosphate ribosyltransferase, EC 2.4.2.-, 2.4.2.1
   Phosphate + Xanthosine <=> XAN + Ribose 1-phosphate  (cytosol)
   Genes: CSAC_RS11710
   KEGG R02297

22. XMP:pyrophosphate phosphoribosyltransferase, EC 2.4.2.22, 2.4.2.8
   PRPP + XAN => PPi + H+ + XMP  (cytosol)
   Genes: CSAC_RS06095
   KEGG R02142

23. ATP:AMP phosphotransferase, EC 2.7.4.3
   ATP + AMP + H+ <=> 2 ADP  (cytosol)
   Genes: CSAC_RS11475
   KEGG R00127

24. 1-(5-Phospho-D-ribosyl)-5-amino-4-imidazolecarboxylate carboxy-lyase, EC 4.1.1.21
   H+ + 5'-Phosphoribosyl-4-carboxy-5-aminoimidazole => CO2 + AIR  (cytosol)
   Genes: (CSAC_RS08245 and CSAC_RS08250) or CSAC_RS08245 or CSAC_RS08250
   KEGG R04209

25. 2'-Deoxyguanosine 5'-triphosphate:oxydized-thioredoxin 2'-oxidoreductase, EC 1.17.4.2
   GTP + trdrd => H2O + dGTP + trdox  (cytosol)
   Genes: CSAC_RS03905
   KEGG R02020

26. rxn04457
   5-Hydroxy-2-oxo-4-ureido-2,5-dihydro-1H-imidazole-5-carboxylate => CO2 + (R)-Allantoin  (cytosol)
   KEGG R06605

27. 5-phosphoribosylamine:diphosphate phospho-alpha-D-ribosyltransferase (glutamate-amidating), EC 2.4.2.14
   H2O + L-Glutamine + PRPP => PPi + L-Glutamate + H+ + 5-Phosphoribosylamine  (cytosol)
   Genes: CSAC_RS10075
   KEGG R01072

28. 5-Phospho-D-ribosylamine:glycine ligase (ADP-forming), EC 6.3.4.13
   ATP + Glycine + 5-Phosphoribosylamine => ADP + Phosphate + H+ + GAR  (cytosol)
   Genes: CSAC_RS10055
   KEGG R04144

29. ATP:(d)GMP phosphotransferase, EC 2.7.4.12, 2.7.4.8
   ATP + H+ + dGMP <=> ADP + dGDP  (cytosol)
   Genes: CSAC_RS10530
   KEGG R02090

30. 1-(5-Phosphoribosyl)-5-amino-4-carboxyimidazole:L-aspartate ligase (ADP-forming), EC 6.3.2.6
   ATP + L-Aspartate + 5'-Phosphoribosyl-4-carboxy-5-aminoimidazole => ADP + Phosphate + H+ + SAICAR  (cytosol)
   Genes: CSAC_RS10095
   KEGG R04591

31. ADPribose ribophosphohydrolase, EC 3.6.1.-, 3.6.1.13, 3.6.1.21
   H2O + ADPribose => AMP + 2 H+ + ribose-5-phosphate  (cytosol)
   Genes: CSAC_RS09625
   KEGG R01054_C00117xC03736

32. ATP:sulfate adenylyltransferase, EC 2.7.7.4
   ATP + Sulfate <=> PPi + APS  (cytosol)
   Genes: CSAC_RS08310 or CSAC_RS08315
   KEGG R00529

33. ATP:adenylylsulfate 3'-phosphotransferase, EC 2.7.1.25
   ATP + APS <=> ADP + 3-phosphoadenylylsulfate + H+  (cytosol)
   Genes: CSAC_RS08315
   KEGG R00509

34. ATP:GTP 3'-diphosphotransferase, EC 2.7.6.5
   ATP + GTP <=> AMP + 2 H+ + Guanosine 5'-triphosphate,3'-diphosphate  (cytosol)
   Genes: CSAC_RS05075
   KEGG R00429

35. ATP diphosphate-lyase (cyclizing; 3',5'-cyclic-AMP-forming), EC 4.6.1.1
   ATP => PPi + H+ + cAMP  (cytosol)
   Genes: CSAC_RS12070 or CSAC_RS12070
   KEGG R00089

36. Urea amidohydrolase, EC 3.5.1.5
   H2O + 2 H+ + Urea => CO2 + 2 NH3  (cytosol)
   Genes: CSAC_RS12485 and CSAC_RS12470 and CSAC_RS12475
   KEGG R00131

37. ATP:dAMP phosphotransferase, EC 2.7.4.11, 2.7.4.3
   ATP + H+ + dAMP <=> ADP + dADP  (cytosol)
   Genes: CSAC_RS11475
   KEGG R01547

38. 2'-Deoxyadenosine 5'-triphosphate:oxydized-thioredoxin 2'-oxidoreductase, EC 1.17.4.2
   ATP + trdrd => H2O + dATP + trdox  (cytosol)
   Genes: CSAC_RS03905
   KEGG R02014

Genes: CSAC_RS06095, CSAC_RS11710, CSAC_RS07995, CSAC_RS08315, CSAC_RS11475, CSAC_RS08245, CSAC_RS08250, CSAC_RS03905, CSAC_RS05070, CSAC_RS10075, CSAC_RS13050, CSAC_RS10530, CSAC_RS10095, CSAC_RS10060, CSAC_RS09625, CSAC_RS10055, CSAC_RS08310, CSAC_RS05075, CSAC_RS12070, CSAC_RS12485, CSAC_RS12470, CSAC_RS12475, CSAC_RS10070, CSAC_RS08660, CSAC_RS10080, CSAC_RS10090, CSAC_RS10085, CSAC_RS10065

Subsystem: Purine metabolism